Generated by homology with MetaCyc database (JunGeng/Microbiota-D3): glucosylglycerol biosynthesis
Organism: Streptococcus parasanguinis ATCC 15912
3 reactions and 3 genes.

1. glycerol-3-phosphate dehydrogenase (GLYC3PDEHYDROGBIOSYN-RXN), EC 1.1.1.94
   glycerone phosphate + NADH-P-OR-NOP + H+ → sn-glycerol 3-phosphate + NAD(P)+  (system)
   Genes: HMPREF0833_RS06525

2. ADP-glucose pyrophosphorylase;glucose 1-phosphate adenylyltransferase;glucose-1-phosphate adenylyltransferase (GLUC1PADENYLTRANS-RXN), EC 2.7.7.27
   ATP + alpha-D-glucopyranose 1-phosphate + H+ → ADP-alpha-D-glucose + diphosphate  (system)
   Genes: HMPREF0833_RS01065

3. phosphoglucomutase;alpha-phosphoglucomutase (PHOSPHOGLUCMUT-RXN), EC 5.4.2.2
   alpha-D-glucopyranose 1-phosphate ⇌ D-glucose-6-phosphate  (system)
   Genes: HMPREF0833_RS02330